De Novo Triacylglycerol Biosynthesis TG(16:0/14:0/20:3(8Z,11Z,14Z)) (SMP0032730, PW033630)

Organism: Homo sapiens
Category: Metabolite Pathway / Metabolic

Summary:
A triglyceride (TG, triacylglycerol, TAG, or triacylglyceride) is an ester derived from glycerol and three fatty acids. Triglycerides are the main constituents of body fat in humans and other animals, as well as vegetable fat. They are also present in the blood to enable the bidirectional transference of adipose fat and blood glucose from the liver, and are a major component of human skin oils. (Wikipedia) De novo biosynthesis of triglycerides is also known as the phosphatidic acid pathway, and it is mainly associated with the liver and adipose tissue. All membrane-localized enzymes are coloured dark green in the image. First, dihydroxyacetone phosphate (or glycerone phosphate) from glycolysis is used by the cytosolic enzyme glycerol-3-phosphate dehydrogenase [NAD(+)] to synthesize sn-glycerol 3-phosphate. Second, the mitochondrial outer membrane enzyme glycerol-3-phosphate acyltransferase esterifies an acyl-group to the sn-1 position of sn-glycerol 3-phosphate to form 1-acyl-sn-glycerol 3-phosphate (lysophosphatidic acid or LPA). The next three steps are localized to the endoplasmic reticulum membrane. The enzyme 1-acyl-sn-glycerol-3-phosphate acyltransferase converts LPA into phosphatidic acid (1,2-diacyl-sn-glycerol 3-phosphate) by esterifying an acyl-group to the sn-2 position of the glycerol backbone. Next, magnesium-dependent phosphatidate phosphatase catalyzes the conversion of phosphatidic acid into diacylglycerol. Last, the enzyme diacylglycerol O-acyltransferase synthesizes triacylglycerol from diacylglycerol and a fatty acyl-CoA.

Proteins:
1-acyl-sn-glycerol-3-phosphate acyltransferase alpha (AGPAT1, Q99943); Diacylglycerol O-acyltransferase 1 (DGAT1, O75907); Glycerol-3-phosphate acyltransferase 1, mitochondrial (GPAM, Q9HCL2); Glycerol-3-phosphate dehydrogenase [NAD(+)], cytoplasmic (GPD1, P21695); Phosphatidate phosphatase LPIN1 (LPIN1, Q14693)

Metabolites:
Coenzyme A; DG(16:0/14:0/0:0); Dihomo-gamma-Linolenoyl-CoA; Dihydroxyacetone phosphate; Glycerol 3-phosphate; Hydrogen Ion; LPA(16:0/0:0); NAD; NADH; PA(16:0/14:0); Palmityl-CoA; Phosphate; TG(16:0/14:0/20:3(8Z,11Z,14Z)); Tetradecanoyl-CoA; Water

Reactions:
1. NADH + Dihydroxyacetone phosphate + Hydrogen Ion => NAD + Glycerol 3-phosphate; enzyme: Glycerol-3-phosphate dehydrogenase [NAD(+)], cytoplasmic (GPD1)
2. Palmityl-CoA + Glycerol 3-phosphate => Coenzyme A + LPA(16:0/0:0); enzyme: Glycerol-3-phosphate acyltransferase 1, mitochondrial (GPAM)
3. LPA(16:0/0:0) + Tetradecanoyl-CoA => Coenzyme A + PA(16:0/14:0); enzyme: 1-acyl-sn-glycerol-3-phosphate acyltransferase alpha (AGPAT1)
4. Water + PA(16:0/14:0) => DG(16:0/14:0/0:0) + Phosphate; enzyme: Phosphatidate phosphatase LPIN1 (LPIN1)
5. DG(16:0/14:0/0:0) + Dihomo-gamma-Linolenoyl-CoA => Coenzyme A + TG(16:0/14:0/20:3(8Z,11Z,14Z)); enzyme: Diacylglycerol O-acyltransferase 1 (DGAT1)

Linked pathways:
Glycolysis via Dihydroxyacetone phosphate

References:
PMID 18238778, PMID 21873652, PMID 16214399, PMID 8944226, PMID 24549054, PMID 7772607, PMID 14702039, PMID 17974005